Glycerophospholipid metabolism in Brachyspira pilosicoli B2904
Subsystem of AGORA 1.03 Brachyspira pilosicoli B2904, a genome-scale metabolic model of Brachyspira pilosicoli B2904. It holds 135 reactions and 16 genes.

reaction | equation | compartment | EC | gene rule | PMID
14-methyl-hexa-decanoyl-ACP[acyl-carrier-protein] transferase | 14-methyl-hexa-decanoyl-ACP + Coenzyme A <-> acyl carrier protein + fa12coa,Anteiso-C17:0 CoA Anteisoheptadecanoyl-CoA | cytosol | - | g.24488.CDS.2633 | -
2-methylbutanoyl-CoA[acyl-carrier-protein] transferase | 2-methylbutanoyl-CoA(4-) + acyl carrier protein <-> 2-methylbutanoyl-ACP,2-methylbutyryl-ACP + Coenzyme A | cytosol | - | g.24488.CDS.2633 | -
12-methyl-tetra-decanoyl-ACP[acyl-carrier-protein] transferase | 12-methyl-tetra-decanoyl-ACP + Coenzyme A <-> acyl carrier protein + fa4coa,Anteiso-C15:0 CoA Anteisopentadecanoyl-CoA | cytosol | - | g.24488.CDS.2633 | -
2-methylpropionyl-CoA[acyl-carrier-protein] transferase | acyl carrier protein + isobutyryl-CoA(4-) <-> 2-methylpropionyl-ACP,isobutyryl-ACP + Coenzyme A | cytosol | - | g.24488.CDS.2633 | -
14-methyl-pentadecanoyl-ACP[acyl-carrier-protein] transferase | 14-methyl-pentadecanoyl-ACP + Coenzyme A <-> acyl carrier protein + fa6coa,Iso-C16:0 CoA Isohexadecanoyl-CoA | cytosol | - | g.24488.CDS.2633 | -
15-methyl-hexa-decanoyl-ACP[acyl-carrier-protein] transferase | 15-methyl-hexa-decanoyl-ACP + Coenzyme A <-> acyl carrier protein + fa11coa, Iso-C17:0 CoA Isoheptadecanoyl-CoA | cytosol | - | g.24488.CDS.2633 | -
13-methyl-tetra-decanoyl-ACP[acyl-carrier-protein] transferase | 13-methyl-tetra-decanoyl-ACP + Coenzyme A <-> acyl carrier protein + fa3coa,Iso-C15:0 CoA Isopentadecanoyl-CoA | cytosol | - | g.24488.CDS.2633 | -
12-methyl-tridecanoyl-ACP[acyl-carrier-protein] transferase | 12-methyl-tridecanoyl-ACP + Coenzyme A <-> acyl carrier protein + fa1coa,Iso-C14:0 CoA Isotetradecanoyl-CoA | cytosol | - | g.24488.CDS.2633 | -
3-methylbutanoyl-CoA[acyl-carrier-protein] transferase | acyl carrier protein + Isovaleryl-CoA <-> 3-methylbutanoyl-ACP,isovaleryl-ACP + Coenzyme A | cytosol | - | g.24488.CDS.2633 | -
hexadecanoyl-ACP[acyl-carrier-protein] transferase | Coenzyme A + Palmitoyl-ACP (n-C16:0ACP) <-> acyl carrier protein + Palmitoyl-CoA (n-C16:0CoA) | cytosol | - | g.24488.CDS.2633 | -
stearyl-ACP[acyl-carrier-protein] transferase | Coenzyme A + Octadecanoyl-ACP (n-C18:0ACP) <-> acyl carrier protein + Stearoyl-CoA (n-C18:0CoA) | cytosol | - | g.24488.CDS.2633 | -
tetradecanoyl-ACP[acyl-carrier-protein] transferase | Coenzyme A + Myristoyl-ACP (n-C14:0ACP) <-> acyl carrier protein + Tetradecanoyl-CoA (n-C14:0CoA) | cytosol | - | g.24488.CDS.2633 | -
myristoyl-1-acylglycerol-3-phosphate O-acyltransferase | 1-tetradecanoyl-sn-glycerol 3-phosphate + Tetradecanoyl-CoA (n-C14:0CoA) -> Coenzyme A + 1,2-ditetradecanoyl-sn-glycerol 3-phosphate | cytosol | - | g.24488.CDS.1292 | -
CDP-diacylglycerol synthetase (n-C14:0) | CTP + proton + 1,2-ditetradecanoyl-sn-glycerol 3-phosphate -> CDP-1,2-ditetradecanoylglycerol + Diphosphate | cytosol | 2.7.7.41 | g.24488.CDS.545 | -
Phosphatidylglycerol synthase (n-C14:0) | CDP-1,2-ditetradecanoylglycerol + Glycerol 3-phosphate -> CMP + proton + Phosphatidylglycerophosphate (ditetradecanoyl, n-C14:0) | cytosol | - | g.24488.CDS.1379 | -
stearoyl-1-acylglycerol-3-phosphate O-acyltransferase | 1-octadecanoyl-sn-glycerol 3-phosphate + Stearoyl-CoA (n-C18:0CoA) -> Coenzyme A + 1,2-dioctadecanoyl-sn-glycerol 3-phosphate | cytosol | - | g.24488.CDS.1292 | -
CDP-diacylglycerol synthetase (n-C18:0) | CTP + proton + 1,2-dioctadecanoyl-sn-glycerol 3-phosphate -> CDP-1,2-dioctadecanoylglycerol + Diphosphate | cytosol | 2.7.7.41 | g.24488.CDS.545 | -
Phosphatidylglycerol synthase (n-C18:0) | CDP-1,2-dioctadecanoylglycerol + Glycerol 3-phosphate -> CMP + proton + Phosphatidylglycerophosphate (dioctadecanoyl, n-C18:0) | cytosol | 2.7.8.5 | g.24488.CDS.1379 | -
phosphatidylglycerol phosphate phosphatase (n-C18:0) | Water + Phosphatidylglycerophosphate (dioctadecanoyl, n-C18:0) -> Phosphatidylglycerol (dioctadecanoyl, n-C18:0) + hydrogenphosphate | cytosol | 3.1.3.27 | unknown gene | -
stearoyl-cardiolipin synthase | 2 Phosphatidylglycerol (dioctadecanoyl, n-C18:0) <-> cardiolipin (tetraoctadecanoyl, n-C18:0) + Glycerol | cytosol | - | g.24488.CDS.579 | -
myristoyl-cardiolipin synthase | 2 Phosphatidylglycerol (ditetradecanoyl, n-C14:0) <-> cardiolipin (tetratetradecanoyl, n-C14:0) + Glycerol | cytosol | - | g.24488.CDS.579 | -
palmitoyl-cardiolipin synthase | 2 Phosphatidylglycerol (dihexadecanoyl, n-C16:0) <-> cardiolipin (tetrahexadecanoyl, n-C16:0) + Glycerol | cytosol | - | g.24488.CDS.579 | -
anteisopentadecanoyl-cardiolipin synthase | 2 Phosphatidylglycerol (12-methyl-tetradecanoyl, anteiso-C15) <-> cardiolipin (12-methyl-tetradecanoyl, anteiso-C15) + Glycerol | cytosol | - | g.24488.CDS.579 | -
anteisoheptadecanoyl-cardiolipin synthase | 2 Phosphatidylglycerol (14-methyl-hexadecanoyl, anteiso-C17) <-> cardiolipin (14-methyl-hexadecanoyl, anteiso-C17) + Glycerol | cytosol | - | g.24488.CDS.579 | -
isotetradecanoyl-cardiolipin synthase | 2 Phosphatidylglycerol (12-methyltridecanoyl, iso-C14) <-> cardiolipin (12-methyl-tridecanoyl, iso-C14) + Glycerol | cytosol | - | g.24488.CDS.579 | -
isopentadecanoyl-cardiolipin synthase | 2 Phosphatidylglycerol (13-methyltetradecanoyl, iso-C15) <-> cardiolipin (13-methyl-tetradecanoyl, iso-C15) + Glycerol | cytosol | - | g.24488.CDS.579 | -
isohexadecanoyl-cardiolipin synthase | 2 Phosphatidylglycerol (14-methylpentadecanoyl, iso-C16) <-> cardiolipin (14-methyl-pentadecanoyl, iso-C16) + Glycerol | cytosol | - | g.24488.CDS.579 | -
isoheptadecanoyl-cardiolipin synthase | 2 Phosphatidylglycerol (15-methyl-hexadecanoyl, iso-C17) <-> cardiolipin (15-methyl-hexadecanoyl, iso-C17) + Glycerol | cytosol | - | g.24488.CDS.579 | -
Glycerol dehydrogenase | Glycerol + Nicotinamide adenine dinucleotide -> glycerone + proton + Nicotinamide adenine dinucleotide - reduced | cytosol | 1.1.1.6 | g.24488.CDS.1581 or g.24488.CDS.1581 | -
Glycerol Kinase | ATP + Glycerol -> ADP + Glycerol 3-phosphate + proton | cytosol | 2.7.1.30 | g.24488.CDS.2102 | -
glycerol-3-phosphate acyltransferase (C12:0) | Dodecanoyl-ACP (n-C12:0ACP) + Glycerol 3-phosphate -> 1-acyl-sn-glycerol 3-phosphate(2-) + acyl carrier protein | cytosol | 2.3.1.15 | g.24488.CDS.1297 and g.24488.CDS.1272 | -
1-tetradecanoyl-sn-glycerol 3-phosphate O-acyltransferase (n-C12:0) | 1-acyl-sn-glycerol 3-phosphate(2-) + Dodecanoyl-ACP (n-C12:0ACP) -> acyl carrier protein + 1,2-didodecanoyl-sn-glycerol 3-phosphate | cytosol | 2.3.1.51 | g.24488.CDS.1292 | -
CDP-diacylglycerol synthetase (n-C12:0) | CTP + proton + 1,2-didodecanoyl-sn-glycerol 3-phosphate -> CDP-1,2-didodecanoylglycerol + Diphosphate | cytosol | 2.7.7.41 | g.24488.CDS.545 | -
Phosphatidylglycerol synthase (n-C12:0) | CDP-1,2-didodecanoylglycerol + Glycerol 3-phosphate -> CMP + proton + Phosphatidylglycerophosphate (didodecanoyl, n-C12:0) | cytosol | 2.7.8.5 | g.24488.CDS.1379 | -
Lysophospholipase L1 (2-acylglycerophosphotidate, n-C12:0) | 1-acyl-sn-glycerol 3-phosphate(2-) + Water -> laurate + Glycerol 3-phosphate + proton | cytosol | - | g.24488.CDS.1787 | -
glycerol-3-phosphate acyltransferase (C14:0) | Glycerol 3-phosphate + Myristoyl-ACP (n-C14:0ACP) -> 1-tetradecanoyl-sn-glycerol 3-phosphate + acyl carrier protein | cytosol | 2.3.1.15 | g.24488.CDS.1272 and g.24488.CDS.1297 | -
1-tetradecanoyl-sn-glycerol 3-phosphate O-acyltransferase (n-C14:0) | 1-tetradecanoyl-sn-glycerol 3-phosphate + Myristoyl-ACP (n-C14:0ACP) -> acyl carrier protein + 1,2-ditetradecanoyl-sn-glycerol 3-phosphate | cytosol | 2.3.1.51 | g.24488.CDS.1292 | -
Lysophospholipase L1 (2-acylglycerophosphotidate, n-C14:0) | 1-tetradecanoyl-sn-glycerol 3-phosphate + Water -> Glycerol 3-phosphate + proton + tetradecanoate (n-C14:0) | cytosol | - | g.24488.CDS.1787 | -
glycerol-3-phosphate acyltransferase (C14:1) | Glycerol 3-phosphate + cis-tetradec-7-enoyl-[acyl-carrier protein] (n-C14:1) -> 1-tetradec-7-enoyl-sn-glycerol 3-phosphate + acyl carrier protein | cytosol | 2.3.1.15 | g.24488.CDS.1272 and g.24488.CDS.1297 | -
1-tetradec-7-enoyl-sn-glycerol 3-phosphate O-acyltransferase (n-C14:1) | 1-tetradec-7-enoyl-sn-glycerol 3-phosphate + cis-tetradec-7-enoyl-[acyl-carrier protein] (n-C14:1) -> acyl carrier protein + 1,2-ditetradec-7-enoyl-sn-glycerol 3-phosphate | cytosol | 2.3.1.51 | g.24488.CDS.1292 | -
CDP-diacylglycerol synthetase (n-C14:1) | CTP + proton + 1,2-ditetradec-7-enoyl-sn-glycerol 3-phosphate -> CDP-1,2-ditetradec-7-enoylglycerol + Diphosphate | cytosol | 2.7.7.41 | g.24488.CDS.545 | -
Phosphatidylglycerol synthase (n-C14:1) | CDP-1,2-ditetradec-7-enoylglycerol + Glycerol 3-phosphate -> CMP + proton + Phosphatidylglycerophosphate (ditetradec-7-enoyl, n-C14:1) | cytosol | - | g.24488.CDS.1379 | -
Lysophospholipase L1 (2-acylglycerophosphotidate, n-C14:1) | 1-tetradec-7-enoyl-sn-glycerol 3-phosphate + Water -> Glycerol 3-phosphate + proton + tetradecenoate (n-C14:1) | cytosol | - | g.24488.CDS.1787 | -
glycerol-3-phosphate acyltransferase (C16:0) | Glycerol 3-phosphate + Palmitoyl-ACP (n-C16:0ACP) -> 1-hexadecanoyl-sn-glycerol 3-phosphate + acyl carrier protein | cytosol | 2.3.1.15 | g.24488.CDS.1297 and g.24488.CDS.1272 | -
palmitoyl-1-acylglycerol-3-phosphate O-acyltransferase | 1-hexadecanoyl-sn-glycerol 3-phosphate + Palmitoyl-CoA (n-C16:0CoA) -> Coenzyme A + 1,2-dihexadecanoyl-sn-glycerol 3-phosphate | cytosol | - | g.24488.CDS.1292 | -
CDP-diacylglycerol synthetase (n-C16:0) | CTP + proton + 1,2-dihexadecanoyl-sn-glycerol 3-phosphate -> CDP-1,2-dihexadecanoylglycerol + Diphosphate | cytosol | 2.7.7.41 | g.24488.CDS.545 | -
Phosphatidylglycerol synthase (n-C16:0) | CDP-1,2-dihexadecanoylglycerol + Glycerol 3-phosphate -> CMP + proton + Phosphatidylglycerophosphate (dihexadecanoyl, n-C16:0) | cytosol | 2.7.8.5 | g.24488.CDS.1379 | -
1-hexadecanoyl-sn-glycerol 3-phosphate O-acyltransferase (n-C16:0) | 1-hexadecanoyl-sn-glycerol 3-phosphate + Palmitoyl-ACP (n-C16:0ACP) -> acyl carrier protein + 1,2-dihexadecanoyl-sn-glycerol 3-phosphate | cytosol | 2.3.1.51 | g.24488.CDS.1292 | -
Lysophospholipase L1 (2-acylglycerophosphotidate, n-C16:0) | 1-hexadecanoyl-sn-glycerol 3-phosphate + Water -> Glycerol 3-phosphate + proton + Hexadecanoate (n-C16:0) | cytosol | - | g.24488.CDS.1787 | -
glycerol-3-phosphate acyltransferase (C16:1) | Glycerol 3-phosphate + cis-hexadec-9-enoyl-[acyl-carrier protein] (n-C16:1) -> 1-hexadec-9-enoyl-sn-glycerol 3-phosphate + acyl carrier protein | cytosol | 2.3.1.15 | g.24488.CDS.1297 and g.24488.CDS.1272 | -
1-hexadec-7-enoyl-sn-glycerol 3-phosphate O-acyltransferase (n-C16:1) | 1-hexadec-9-enoyl-sn-glycerol 3-phosphate + cis-hexadec-9-enoyl-[acyl-carrier protein] (n-C16:1) -> acyl carrier protein + 1,2-dihexadec-9-enoyl-sn-glycerol 3-phosphate | cytosol | 2.3.1.51 | g.24488.CDS.1292 | -
CDP-diacylglycerol synthetase (n-C16:1) | CTP + proton + 1,2-dihexadec-9-enoyl-sn-glycerol 3-phosphate -> CDP-1,2-dihexadec-9-enoylglycerol + Diphosphate | cytosol | 2.7.7.41 | g.24488.CDS.545 | -
Phosphatidylglycerol synthase (n-C16:1) | CDP-1,2-dihexadec-9-enoylglycerol + Glycerol 3-phosphate -> CMP + proton + Phosphatidylglycerophosphate (dihexadec-9-enoyl, n-C16:1) | cytosol | 2.7.8.5 | g.24488.CDS.1379 | -
Lysophospholipase L1 (2-acylglycerophosphotidate, n-C16:1) | 1-hexadec-9-enoyl-sn-glycerol 3-phosphate + Water -> Glycerol 3-phosphate + proton + Hexadecenoate (n-C16:1) | cytosol | - | g.24488.CDS.1787 | -
glycerol-3-phosphate acyltransferase (C18:0) | Glycerol 3-phosphate + Octadecanoyl-ACP (n-C18:0ACP) -> 1-octadecanoyl-sn-glycerol 3-phosphate + acyl carrier protein | cytosol | 2.3.1.15 | g.24488.CDS.1272 and g.24488.CDS.1297 | -
1-octadecanoyl-sn-glycerol 3-phosphate O-acyltransferase (n-C18:0) | 1-octadecanoyl-sn-glycerol 3-phosphate + Octadecanoyl-ACP (n-C18:0ACP) -> acyl carrier protein + 1,2-dioctadecanoyl-sn-glycerol 3-phosphate | cytosol | 2.3.1.51 | g.24488.CDS.1292 | -
Lysophospholipase L1 (2-acylglycerophosphotidate, n-C18:0) | 1-octadecanoyl-sn-glycerol 3-phosphate + Water -> Glycerol 3-phosphate + proton + octadecanoate (n-C18:0) | cytosol | - | g.24488.CDS.1787 | -
glycerol-3-phosphate acyltransferase (C18:1) | Glycerol 3-phosphate + cis-octadec-11-enoyl-[acyl-carrier protein] (n-C18:1) -> 1-octadec-11-enoyl-sn-glycerol 3-phosphate + acyl carrier protein | cytosol | 2.3.1.15 | g.24488.CDS.1297 and g.24488.CDS.1272 | -
1-octadec-7-enoyl-sn-glycerol 3-phosphate O-acyltransferase (n-C18:1) | 1-octadec-11-enoyl-sn-glycerol 3-phosphate + cis-octadec-11-enoyl-[acyl-carrier protein] (n-C18:1) -> acyl carrier protein + 1,2-dioctadec-11-enoyl-sn-glycerol 3-phosphate | cytosol | 2.3.1.51 | g.24488.CDS.1292 | -
CDP-diacylglycerol synthetase (n-C18:1) | CTP + proton + 1,2-dioctadec-11-enoyl-sn-glycerol 3-phosphate -> CDP-1,2-dioctadec-11-enoylglycerol + Diphosphate | cytosol | 2.7.7.41 | g.24488.CDS.545 | -
Phosphatidylglycerol synthase (n-C18:1) | CDP-1,2-dioctadec-11-enoylglycerol + Glycerol 3-phosphate -> CMP + proton + Phosphatidylglycerophosphate (dioctadec-11-enoyl, n-C18:1) | cytosol | 2.7.8.5 | g.24488.CDS.1379 | -
Lysophospholipase L1 (2-acylglycerophosphotidate, n-C18:1) | 1-octadec-11-enoyl-sn-glycerol 3-phosphate + Water -> Glycerol 3-phosphate + proton + octadecenoate (n-C18:1) | cytosol | - | g.24488.CDS.1787 | -
anteisopentadecanoyl-glycerol-3-phosphate O-acyltransferase | fa4coa,Anteiso-C15:0 CoA Anteisopentadecanoyl-CoA + Glycerol 3-phosphate + proton -> 1-anteisopentadecanoyl-sn-glycerol 3-phosphate (12-methyl-tetradecanoyl, anteiso-C15) + Coenzyme A | cytosol | - | g.24488.CDS.1297 and g.24488.CDS.1272 | -
anteisopentadecanoyl-1-acylglycerol-3-phosphate O-acyltransferase | 1-anteisopentadecanoyl-sn-glycerol 3-phosphate (12-methyl-tetradecanoyl, anteiso-C15) + fa4coa,Anteiso-C15:0 CoA Anteisopentadecanoyl-CoA -> Coenzyme A + proton + 1,2-dianteisopentadecanoyl-sn-glycerol 3-phosphate (12-methyl-tetradecanoyl, anteiso-C15) | cytosol | - | g.24488.CDS.1292 | -
anteisopentadecanoyl-phosphatidate cytidylyltransferase | CTP + proton + 1,2-dianteisopentadecanoyl-sn-glycerol 3-phosphate (12-methyl-tetradecanoyl, anteiso-C15) -> CDP-1,2-dianteisopentadecanoylglycerol (12-methyl-tetradecanoyl, anteiso-C15) + Diphosphate | cytosol | - | g.24488.CDS.545 | -
anteisopentadecanoyl-CDPdiacylglycerolsn-glycerol-3-phosphate 3-phosphatidyltransferase | CDP-1,2-dianteisopentadecanoylglycerol (12-methyl-tetradecanoyl, anteiso-C15) + Glycerol 3-phosphate -> CMP + proton + Phosphatidylglycerophosphate (12-methyl-tetradecanoyl, anteiso-C15) | cytosol | - | g.24488.CDS.1379 | -
anteisoheptadecanoyl-glycerol-3-phosphate O-acyltransferase | fa12coa,Anteiso-C17:0 CoA Anteisoheptadecanoyl-CoA + Glycerol 3-phosphate -> 1-anteisoheptadecanoyl-sn-glycerol 3-phosphate (14-methyl-hexadecanoyl, anteiso-C17) + Coenzyme A | cytosol | - | g.24488.CDS.1272 and g.24488.CDS.1297 | -
anteisoheptadecanoyl-1-acylglycerol-3-phosphate O-acyltransferase | 1-anteisoheptadecanoyl-sn-glycerol 3-phosphate (14-methyl-hexadecanoyl, anteiso-C17) + fa12coa,Anteiso-C17:0 CoA Anteisoheptadecanoyl-CoA -> Coenzyme A + 1,2-dianteisoheptadecanoyl-sn-glycerol 3-phosphate (14-methyl-hexadecanoyl, anteiso-C17) | cytosol | - | g.24488.CDS.1292 | -
anteisoheptadecanoyl-phosphatidate cytidylyltransferase | CTP + proton + 1,2-dianteisoheptadecanoyl-sn-glycerol 3-phosphate (14-methyl-hexadecanoyl, anteiso-C17) -> CDP-1,2-dianteisoheptadecanoylglycerol (14-methyl-hexadecanoyl, anteiso-C17) + Diphosphate | cytosol | - | g.24488.CDS.545 | -
anteisoheptadecanoyl-CDPdiacylglycerolsn-glycerol-3-phosphate 3-phosphatidyltransferase | CDP-1,2-dianteisoheptadecanoylglycerol (14-methyl-hexadecanoyl, anteiso-C17) + Glycerol 3-phosphate -> CMP + proton + Phosphatidylglycerophosphate (14-methyl-hexadecanoyl, anteiso-C17) | cytosol | - | g.24488.CDS.1379 | -
anteisoheptadecanoyl-Phosphatidylglycerophosphate phosphohydrolase | Water + Phosphatidylglycerophosphate (14-methyl-hexadecanoyl, anteiso-C17) -> Phosphatidylglycerol (14-methyl-hexadecanoyl, anteiso-C17) + hydrogenphosphate | cytosol | - | unknown gene | -
anteisoheptadecanoyl-CDPdiacylglycerol-serine O-phosphatidyltransferase | CDP-1,2-dianteisoheptadecanoylglycerol (14-methyl-hexadecanoyl, anteiso-C17) + L-serine -> CMP + proton + Phosphatidylserine (14-methyl-hexadecanoyl, anteiso-C17) | cytosol | - | unknown gene | -
anteisoheptadecanoyl-phosphatidylserine decarboxylase | proton + Phosphatidylserine (14-methyl-hexadecanoyl, anteiso-C17) -> carbon dioxide + Phosphatidylethanolamine (14-methyl-hexadecanoyl, anteiso-C17) | cytosol | - | unknown gene | -
isotetradecanoyl-glycerol-3-phosphate O-acyltransferase | Glycerol 3-phosphate + proton + fa1coa,Iso-C14:0 CoA Isotetradecanoyl-CoA -> 1-isotetradecanoyl-sn-glycerol 3-phosphate (12-methyl-tridecanoyl, iso-C14) + Coenzyme A | cytosol | - | g.24488.CDS.1272 and g.24488.CDS.1297 | -
isotetradecanoyl-1-acylglycerol-3-phosphate O-acyltransferase | 1-isotetradecanoyl-sn-glycerol 3-phosphate (12-methyl-tridecanoyl, iso-C14) + fa1coa,Iso-C14:0 CoA Isotetradecanoyl-CoA -> Coenzyme A + proton + 1,2-diisotetradecanoyl-sn-glycerol 3-phosphate (12-methyl-tridecanoyl, iso-C14) | cytosol | - | g.24488.CDS.1292 | -
isotetradecanoyl-phosphatidate cytidylyltransferase | CTP + proton + 1,2-diisotetradecanoyl-sn-glycerol 3-phosphate (12-methyl-tridecanoyl, iso-C14) -> CDP-1,2-diisotetradecanoylglycerol (12-methyl-tridecanoyl, iso-C14) + Diphosphate | cytosol | - | g.24488.CDS.545 | -
isotetradecanoyl-CDPdiacylglycerolsn-glycerol-3-phosphate 3-phosphatidyltransferase | CDP-1,2-diisotetradecanoylglycerol (12-methyl-tridecanoyl, iso-C14) + Glycerol 3-phosphate -> CMP + proton + Phosphatidylglycerophosphate (12-methyltridecanoyl, iso-C14) | cytosol | - | g.24488.CDS.1379 | -
isopentadecanoyl-glycerol-3-phosphate O-acyltransferase | Glycerol 3-phosphate + proton + fa3coa,Iso-C15:0 CoA Isopentadecanoyl-CoA -> 1-isopentadecanoyl-sn-glycerol 3-phosphate (13-methyl-tetradecanoyl, iso-C15) + Coenzyme A | cytosol | - | g.24488.CDS.1272 and g.24488.CDS.1297 | -
isopentadecanoyl-1-acylglycerol-3-phosphate O-acyltransferase | 1-isopentadecanoyl-sn-glycerol 3-phosphate (13-methyl-tetradecanoyl, iso-C15) + fa3coa,Iso-C15:0 CoA Isopentadecanoyl-CoA -> Coenzyme A + proton + 1,2-diisopentadecanoyl-sn-glycerol 3-phosphate (13-methyl-tetradecanoyl, iso-C15) | cytosol | - | g.24488.CDS.1292 | -
isopentadecanoyl-phosphatidate cytidylyltransferase | CTP + proton + 1,2-diisopentadecanoyl-sn-glycerol 3-phosphate (13-methyl-tetradecanoyl, iso-C15) -> CDP-1,2-diisopentadecanoylglycerol (13-methyl-tetradecanoyl, iso-C15) + Diphosphate | cytosol | - | g.24488.CDS.545 | -
isopentadecanoyl-CDPdiacylglycerolsn-glycerol-3-phosphate 3-phosphatidyltransferase | CDP-1,2-diisopentadecanoylglycerol (13-methyl-tetradecanoyl, iso-C15) + Glycerol 3-phosphate -> CMP + proton + Phosphatidylglycerophosphate (13-methyltetradecanoyl, iso-C15) | cytosol | - | g.24488.CDS.1379 | -
isohexadecanoyl-glycerol-3-phosphate O-acyltransferase | Glycerol 3-phosphate + proton + fa6coa,Iso-C16:0 CoA Isohexadecanoyl-CoA -> 1-isohexadecanoyl-sn-glycerol 3-phosphate (14-methyl-pentadecanoyl, iso-C16) + Coenzyme A | cytosol | - | g.24488.CDS.1272 and g.24488.CDS.1297 | -
isohexadecanoyl-1-acylglycerol-3-phosphate O-acyltransferase | 1-isohexadecanoyl-sn-glycerol 3-phosphate (14-methyl-pentadecanoyl, iso-C16) + fa6coa,Iso-C16:0 CoA Isohexadecanoyl-CoA -> Coenzyme A + proton + 1,2-diisohexadecanoyl-sn-glycerol 3-phosphate (14-methyl-pentadecanoyl, iso-C16) | cytosol | - | g.24488.CDS.1292 | -
isohexadecanoyl-phosphatidate cytidylyltransferase | CTP + proton + 1,2-diisohexadecanoyl-sn-glycerol 3-phosphate (14-methyl-pentadecanoyl, iso-C16) -> CDP-1,2-diisohexadecanoylglycerol (14-methyl-pentadecanoyl, iso-C16) + Diphosphate | cytosol | - | g.24488.CDS.545 | -
isohexadecanoyl-CDPdiacylglycerolsn-glycerol-3-phosphate 3-phosphatidyltransferase | CDP-1,2-diisohexadecanoylglycerol (14-methyl-pentadecanoyl, iso-C16) + Glycerol 3-phosphate -> CMP + proton + Phosphatidylglycerophosphate (14-methylpentadecanoyl, iso-C16) | cytosol | - | g.24488.CDS.1379 | -
isoheptadecanoyl-glycerol-3-phosphate O-acyltransferase | Glycerol 3-phosphate + fa11coa, Iso-C17:0 CoA Isoheptadecanoyl-CoA -> 1-isoheptadecanoyl-sn-glycerol 3-phosphate (15-methyl-hexadecanoyl, iso-C17) + Coenzyme A | cytosol | - | g.24488.CDS.1297 and g.24488.CDS.1272 | -
isoheptadecanoyl-1-acylglycerol-3-phosphate O-acyltransferase | 1-isoheptadecanoyl-sn-glycerol 3-phosphate (15-methyl-hexadecanoyl, iso-C17) + fa11coa, Iso-C17:0 CoA Isoheptadecanoyl-CoA -> Coenzyme A + 1,2-diisoheptadecanoyl-sn-glycerol 3-phosphate (15-methyl-hexadecanoyl, iso-C17) | cytosol | - | g.24488.CDS.1292 | -
isoheptadecanoyl-phosphatidate cytidylyltransferase | CTP + proton + 1,2-diisoheptadecanoyl-sn-glycerol 3-phosphate (15-methyl-hexadecanoyl, iso-C17) -> CDP-1,2-diisoheptadecanoylglycerol (15-methyl-hexadecanoyl, iso-C17) + Diphosphate | cytosol | - | g.24488.CDS.545 | -
isoheptadecanoyl-CDPdiacylglycerolsn-glycerol-3-phosphate 3-phosphatidyltransferase | CDP-1,2-diisoheptadecanoylglycerol (15-methyl-hexadecanoyl, iso-C17) + Glycerol 3-phosphate -> CMP + proton + Phosphatidylglycerophosphate (15-methyl-hexadecanoyl, iso-C17) | cytosol | - | g.24488.CDS.1379 | -
isoheptadecanoyl-Phosphatidylglycerophosphate phosphohydrolase | Water + Phosphatidylglycerophosphate (15-methyl-hexadecanoyl, iso-C17) -> Phosphatidylglycerol (15-methyl-hexadecanoyl, iso-C17) + hydrogenphosphate | cytosol | - | unknown gene | -
isoheptadecanoyl-CDPdiacylglycerol-serine O-phosphatidyltransferase | CDP-1,2-diisoheptadecanoylglycerol (15-methyl-hexadecanoyl, iso-C17) + L-serine -> CMP + proton + Phosphatidylserine (15-methyl-hexadecanoyl, iso-C17) | cytosol | - | unknown gene | -
isoheptadecanoyl-phosphatidylserine decarboxylase | proton + Phosphatidylserine (15-methyl-hexadecanoyl, iso-C17) -> carbon dioxide + Phosphatidylethanolamine (15-methyl-hexadecanoyl, iso-C17) | cytosol | - | unknown gene | -
Glycerol-3-Phosphate Dehydrogenase (NAD) | Glycerol 3-phosphate + Nicotinamide adenine dinucleotide <-> Dihydroxyacetone phosphate + proton + Nicotinamide adenine dinucleotide - reduced | cytosol | 1.1.1.8, 1.1.1.94 | g.24488.CDS.1683 or g.24488.CDS.1683 | -
Alkaline Phosphatase | Dihydroxyacetone phosphate + Water -> glycerone + hydrogenphosphate | cytosol | 3.1.3, 3.1.3.1, 3.1.3.2 | g.24488.CDS.2293 | -
glycerol-3-phosphate dehydrogenase (NADP) | Glycerol 3-phosphate + Nicotinamide adenine dinucleotide phosphate <-> Dihydroxyacetone phosphate + proton + Nicotinamide adenine dinucleotide phosphate - reduced | cytosol | 1.1.1.94 | g.24488.CDS.1683 or g.24488.CDS.1683 | -
glycerol 3 phosphate dehydrogenase FAD | Flavin adenine dinucleotide oxidized + Glycerol 3-phosphate <-> Dihydroxyacetone phosphate + Flavin adenine dinucleotide reduced | cytosol | - | g.24488.CDS.2111 or g.24488.CDS.2023 | -
Phosphatidylserine syntase (n-C18:0) | CDP-1,2-dioctadecanoylglycerol + L-serine -> CMP + proton + phosphatidylserine (dioctadecanoyl, n-C18:0) | cytosol | 2.7.8.8 | unknown gene | -
Phosphatidylserine decarboxylase (n-C18:0) | proton + phosphatidylserine (dioctadecanoyl, n-C18:0) -> carbon dioxide + phosphatidylethanolamine (dioctadecanoyl, n-C18:0) | cytosol | 4.1.1.65 | unknown gene | -
apolipoprotein N acyl transferase | Acetyl-CoA + Water + 2,3,4,5-Tetrahydrodipicolinate <-> N Acetyl L 2 amino 6 oxopimelate + Coenzyme A | cytosol | - | g.24488.CDS.884 | -
Lysophospholipase L1 (2-acylglycerophosphoethanolamine, n-C12:0) | 1-Acyl-sn-glycero-3-phosphoethanolamine (n-C12:0) + Water -> laurate + sn-Glycero-3-phosphoethanolamine + proton | cytosol | - | g.24488.CDS.1787 | -
Lysophospholipase L1 (2-acylglycerophosphoethanolamine, n-C14:0) | 1-Acyl-sn-glycero-3-phosphoethanolamine (n-C14:0) + Water -> sn-Glycero-3-phosphoethanolamine + proton + tetradecanoate (n-C14:0) | cytosol | - | g.24488.CDS.1787 | -
Lysophospholipase L1 (2-acylglycerophosphoethanolamine, n-C14:1) | 1-Acyl-sn-glycero-3-phosphoethanolamine (n-C14:1) + Water -> sn-Glycero-3-phosphoethanolamine + proton + tetradecenoate (n-C14:1) | cytosol | - | g.24488.CDS.1787 | -
Lysophospholipase L1 (2-acylglycerophosphoethanolamine, n-C16:0) | 1-Acyl-sn-glycero-3-phosphoethanolamine (n-C16:0) + Water -> sn-Glycero-3-phosphoethanolamine + proton + Hexadecanoate (n-C16:0) | cytosol | - | g.24488.CDS.1787 | -
Lysophospholipase L1 (2-acylglycerophosphoethanolamine, n-C16:1) | 1-Acyl-sn-glycero-3-phosphoethanolamine (n-C16:1) + Water -> sn-Glycero-3-phosphoethanolamine + proton + Hexadecenoate (n-C16:1) | cytosol | - | g.24488.CDS.1787 | -
Lysophospholipase L1 (2-acylglycerophosphoethanolamine, n-C18:0) | 1-Acyl-sn-glycero-3-phosphoethanolamine (n-C18:0) + Water -> sn-Glycero-3-phosphoethanolamine + proton + octadecanoate (n-C18:0) | cytosol | - | g.24488.CDS.1787 | -
Lysophospholipase L1 (2-acylglycerophosphoethanolamine, n-C18:1) | 1-Acyl-sn-glycero-3-phosphoethanolamine (n-C18:1) + Water -> sn-Glycero-3-phosphoethanolamine + proton + octadecenoate (n-C18:1) | cytosol | - | g.24488.CDS.1787 | -
Lysophospholipase L1 (2-acylglycerophosphoglycerol, n-C12:0) | 1-Acyl-sn-glycero-3-phosphoglycerol (n-C12:0) + Water -> laurate + Glycerophosphoglycerol + proton | cytosol | - | g.24488.CDS.1787 | -
Lysophospholipase L1 (2-acylglycerophosphoglycerol, n-C14:0) | 1-Acyl-sn-glycero-3-phosphoglycerol (n-C14:0) + Water -> Glycerophosphoglycerol + proton + tetradecanoate (n-C14:0) | cytosol | - | g.24488.CDS.1787 | -
Lysophospholipase L1 (2-acylglycerophosphoglycerol, n-C14:1) | 1-Acyl-sn-glycero-3-phosphoglycerol (n-C14:1) + Water -> Glycerophosphoglycerol + proton + tetradecenoate (n-C14:1) | cytosol | - | g.24488.CDS.1787 | -
Lysophospholipase L1 (2-acylglycerophosphoglycerol, n-C16:0) | 1-Acyl-sn-glycero-3-phosphoglycerol (n-C16:0) + Water -> Glycerophosphoglycerol + proton + Hexadecanoate (n-C16:0) | cytosol | - | g.24488.CDS.1787 | -
Lysophospholipase L1 (2-acylglycerophosphoglycerol, n-C16:1) | 1-Acyl-sn-glycero-3-phosphoglycerol (n-C16:1) + Water -> Glycerophosphoglycerol + proton + Hexadecenoate (n-C16:1) | cytosol | - | g.24488.CDS.1787 | -
Lysophospholipase L1 (2-acylglycerophosphoglycerol, n-C18:0) | 1-Acyl-sn-glycero-3-phosphoglycerol (n-C18:0) + Water -> Glycerophosphoglycerol + proton + octadecanoate (n-C18:0) | cytosol | - | g.24488.CDS.1787 | -
Lysophospholipase L1 (2-acylglycerophosphoglycerol, n-C18:1) | 1-Acyl-sn-glycero-3-phosphoglycerol (n-C18:1) + Water -> Glycerophosphoglycerol + proton + octadecenoate (n-C18:1) | cytosol | - | g.24488.CDS.1787 | -
Lysophospholipase L2 (2-acylglycerophosphotidate, n-C12:0) | 2-dodecanoyl-sn-glycerol 3-phosphate + Water -> laurate + Glycerol 3-phosphate + 2 proton | cytosol | 3.1.1.5 | g.24488.CDS.1787 | -
Lysophospholipase L2 (2-acylglycerophosphotidate, n-C14:0) | 2-tetradecanoyl-sn-glycerol 3-phosphate + Water -> Glycerol 3-phosphate + 2 proton + tetradecanoate (n-C14:0) | cytosol | 3.1.1.5 | g.24488.CDS.1787 | -
Lysophospholipase L2 (2-acylglycerophosphotidate, n-C14:1) | 2-tetradec-7-enoyl-sn-glycerol 3-phosphate + Water -> Glycerol 3-phosphate + 2 proton + tetradecenoate (n-C14:1) | cytosol | 3.1.1.5 | g.24488.CDS.1787 | -
Lysophospholipase L2 (2-acylglycerophosphotidate, n-C16:0) | 2-hexadecanoyl-sn-glycerol 3-phosphate + Water -> Glycerol 3-phosphate + 2 proton + Hexadecanoate (n-C16:0) | cytosol | 3.1.1.5 | g.24488.CDS.1787 | -
Lysophospholipase L2 (2-acylglycerophosphotidate, n-C16:1) | 2-hexadec-9-enoyl-sn-glycerol 3-phosphate + Water -> Glycerol 3-phosphate + 2 proton + Hexadecenoate (n-C16:1) | cytosol | - | g.24488.CDS.1787 | -
Lysophospholipase L2 (2-acylglycerophosphotidate, n-C18:0) | 2-octadecanoyl-sn-glycerol 3-phosphate + Water -> Glycerol 3-phosphate + 2 proton + octadecanoate (n-C18:0) | cytosol | 3.1.1.5 | g.24488.CDS.1787 | -
Lysophospholipase L2 (2-acylglycerophosphotidate, n-C18:1) | 2-octadec-11-enoyl-sn-glycerol 3-phosphate + Water -> Glycerol 3-phosphate + 2 proton + octadecenoate (n-C18:1) | cytosol | - | g.24488.CDS.1787 | -
Lysophospholipase L2 (2-acylglycerophosphoethanolamine, n-C12:0) | 2-Acyl-sn-glycero-3-phosphoethanolamine (n-C12:0) + Water -> laurate + sn-Glycero-3-phosphoethanolamine + proton | cytosol | - | g.24488.CDS.1787 | -
Lysophospholipase L2 (2-acylglycerophosphoethanolamine, n-C14:0) | 2-Acyl-sn-glycero-3-phosphoethanolamine (n-C14:0) + Water -> sn-Glycero-3-phosphoethanolamine + proton + tetradecanoate (n-C14:0) | cytosol | - | g.24488.CDS.1787 | -
Lysophospholipase L2 (2-acylglycerophosphoethanolamine, n-C14:1) | 2-Acyl-sn-glycero-3-phosphoethanolamine (n-C14:1) + Water -> sn-Glycero-3-phosphoethanolamine + proton + tetradecenoate (n-C14:1) | cytosol | - | g.24488.CDS.1787 | -
Lysophospholipase L2 (2-acylglycerophosphoethanolamine, n-C16:0) | 2-Acyl-sn-glycero-3-phosphoethanolamine (n-C16:0) + Water -> sn-Glycero-3-phosphoethanolamine + proton + Hexadecanoate (n-C16:0) | cytosol | 3.1.1.5 | g.24488.CDS.1787 | -
Lysophospholipase L2 (2-acylglycerophosphoethanolamine, n-C16:1) | 2-Acyl-sn-glycero-3-phosphoethanolamine (n-C16:1) + Water -> sn-Glycero-3-phosphoethanolamine + proton + Hexadecenoate (n-C16:1) | cytosol | - | g.24488.CDS.1787 | -
Lysophospholipase L2 (2-acylglycerophosphoethanolamine, n-C18:0) | 2-Acyl-sn-glycero-3-phosphoethanolamine (n-C18:0) + Water -> sn-Glycero-3-phosphoethanolamine + proton + octadecanoate (n-C18:0) | cytosol | 3.1.1.5 | g.24488.CDS.1787 | -
Lysophospholipase L2 (2-acylglycerophosphoethanolamine, n-C18:1) | 2-Acyl-sn-glycero-3-phosphoethanolamine (n-C18:1) + Water -> sn-Glycero-3-phosphoethanolamine + proton + octadecenoate (n-C18:1) | cytosol | - | g.24488.CDS.1787 | -
Lysophospholipase L2 (2-acylglycerophosphoglycerol, n-C12:0) | 2-Acyl-sn-glycero-3-phosphoglycerol (n-C12:0) + Water -> laurate + Glycerophosphoglycerol + proton | cytosol | - | g.24488.CDS.1787 | -
Lysophospholipase L2 (2-acylglycerophosphoglycerol, n-C14:0) | 2-Acyl-sn-glycero-3-phosphoglycerol (n-C14:0) + Water -> Glycerophosphoglycerol + proton + tetradecanoate (n-C14:0) | cytosol | - | g.24488.CDS.1787 | -
Lysophospholipase L2 (2-acylglycerophosphoglycerol, n-C14:1) | 2-Acyl-sn-glycero-3-phosphoglycerol (n-C14:1) + Water -> Glycerophosphoglycerol + proton + tetradecenoate (n-C14:1) | cytosol | - | g.24488.CDS.1787 | -
Lysophospholipase L2 (2-acylglycerophosphoglycerol, n-C16:0) | 2-Acyl-sn-glycero-3-phosphoglycerol (n-C16:0) + Water -> Glycerophosphoglycerol + proton + Hexadecanoate (n-C16:0) | cytosol | - | g.24488.CDS.1787 | -
Lysophospholipase L2 (2-acylglycerophosphoglycerol, n-C16:1) | 2-Acyl-sn-glycero-3-phosphoglycerol (n-C16:1) + Water -> Glycerophosphoglycerol + proton + Hexadecenoate (n-C16:1) | cytosol | - | g.24488.CDS.1787 | -
Lysophospholipase L2 (2-acylglycerophosphoglycerol, n-C18:0) | 2-Acyl-sn-glycero-3-phosphoglycerol (n-C18:0) + Water -> Glycerophosphoglycerol + proton + octadecanoate (n-C18:0) | cytosol | - | g.24488.CDS.1787 | -
Lysophospholipase L2 (2-acylglycerophosphoglycerol, n-C18:1) | 2-Acyl-sn-glycero-3-phosphoglycerol (n-C18:1) + Water -> Glycerophosphoglycerol + proton + octadecenoate (n-C18:1) | cytosol | - | g.24488.CDS.1787 | -
Phosphoethanolamine Cytidyltransferase | CTP + O-phosphonatoethanaminium(1-) + proton -> CDP-ethanolamine(1-) + Diphosphate | cytosol | 2.7.7.14 | g.24488.CDS.1393 | -

Genes: g.24488.CDS.2633, g.24488.CDS.1292, g.24488.CDS.2293, g.24488.CDS.884, g.24488.CDS.579, g.24488.CDS.545, g.24488.CDS.1297, g.24488.CDS.1272, g.24488.CDS.1683, g.24488.CDS.2111, g.24488.CDS.2023, g.24488.CDS.1581, g.24488.CDS.2102, g.24488.CDS.1787, g.24488.CDS.1393, g.24488.CDS.1379